One subsystem of AGORA2 Enterococcus faecalis B1678, a genome-scale metabolic model of Enterococcus faecalis B1678, version 2.01: 24 reactions and 11 genes.

1. Chorismate pyruvate lyase, EC 4.1.3.40
   chorismate => 4-hydroxybenzoate + Pyruvate  (cytosol)

2. Hydroxybenzoate octaprenyltransferase, EC 2.5.1.39
   4-hydroxybenzoate + all-trans-Octaprenyl diphosphate => 3-Octaprenyl-4-hydroxybenzoate + Diphosphate  (cytosol)

3. Octaprenyl-hydroxybenzoate decarboxylase, EC 4.1.1.-
   3-Octaprenyl-4-hydroxybenzoate + H+ => 2-Octaprenylphenol + CO2  (cytosol)

4. 2-Octaprenylphenol hydroxylase (anaerobic)
   2-Octaprenylphenol + 2 ATP + 3 H2O + NAD+ => 2-Octaprenyl-6-hydroxyphenol + 2 ADP + 3 H+ + NADH + 2 phosphate  (cytosol)

5. 2-octaprenyl-6-hydroxyphenol methylase, EC 2.1.1.222, 2.1.1.64
   2-Octaprenyl-6-hydroxyphenol + S-Adenosyl-L-methionine => 2-Octaprenyl-6-methoxyphenol + S-Adenosyl-L-homocysteine + H+  (cytosol)

6. 2-octaprenyl-6-methoxyphenol hydroxylase (anaerobic), EC 1.14.13.-
   2-Octaprenyl-6-methoxyphenol + 2 ATP + 3 H2O + NAD+ => 2-Octaprenyl-6-methoxy-1,4-benzoquinol + 2 ADP + 3 H+ + NADH + 2 phosphate  (cytosol)

7. 2-Octaprenyl-6-methoxy-benzoquinol methylase, EC 2.1.1.201
   2-Octaprenyl-6-methoxy-1,4-benzoquinol + S-Adenosyl-L-methionine => 2-Octaprenyl-3-methyl-6-methoxy- 1,4-benzoquinol + S-Adenosyl-L-homocysteine + H+  (cytosol)

8. 2-Octaprenyl-3-methyl-6-methoxy-1,4-benzoquinol hydroxylase (anaerobic), EC 1.14.13.-
   2-Octaprenyl-3-methyl-6-methoxy- 1,4-benzoquinol + 2 ATP + 3 H2O + NAD+ => 2-Octaprenyl-3-methyl-5-hydroxy-6-methoxy-1,4-benzoquinol + 2 ADP + 3 H+ + NADH + 2 phosphate  (cytosol)

9. 3-Dimethylubiquinonol 3-methyltransferase, EC 2.1.1.64
   2-Octaprenyl-3-methyl-5-hydroxy-6-methoxy-1,4-benzoquinol + S-Adenosyl-L-methionine => S-Adenosyl-L-homocysteine + H+ + Ubiquinol-8  (cytosol)

10. S-adenosylmethione,2-demthylmenaquinone methyltransferase (menaquinone 7)
   S-Adenosyl-L-homocysteine + Menaquinol 7 + NADP+ => 2-Demethylmenaquinone 7 + S-Adenosyl-L-methionine + NADPH  (cytosol)

11. 1,4-dihydroxy-2-naphthoate polyprenyltransferase, EC 2.5.1.74
   2-Demethylmenaquinone 7 + CO2 + NADH + Diphosphate => 1,4-Dihydroxy-2-naphthoate + all-trans-Heptaprenyl diphosphate + NAD+  (cytosol)

12. 1,4-dihydroxy-2-naphthoate octaprenyltransferase
   1,4-Dihydroxy-2-naphthoate + all-trans-Octaprenyl diphosphate => 2-Demethylmenaquinone 8 + CO2 + H+ + Diphosphate  (cytosol)
   Genes: 1157348.3.1966.peg or 1157348.3.3059.peg

13. S-adenosylmethione:2-demthylmenaquinone methyltransferase (menaquinone 8)
   2-Demethylmenaquinone 8 + S-Adenosyl-L-methionine <=> S-Adenosyl-L-homocysteine + H+ + Menaquinone 8  (cytosol)

14. 1,4-dihydroxy-2-naphthoate octaprenyltransferase, EC 2.5.1.74
   1,4-Dihydroxy-2-naphthoate + H+ + all-trans-Octaprenyl diphosphate => 2-Demethylmenaquinol 8 + CO2 + Diphosphate  (cytosol)

15. S-adenosylmethione:2-demthylmenaquinole methyltransferase (menaquinone 8), EC 2.1.1.163
   2-Demethylmenaquinol 8 + S-Adenosyl-L-methionine => S-Adenosyl-L-homocysteine + H+ + Menaquinol 8  (cytosol)

16. 2 succinyl 6 hydroxy 2 4 cyclohexadiene 1 carboxylate synthase, EC 4.2.99.20, 2.2.1.9
   2-Oxoglutarate + H+ + Isochorismate <=> 2-Succinyl-6-hydroxy-2,4-cyclohexadiene-1-carboxylate + CO2 + Pyruvate  (cytosol)

17. O-succinylbenzoate-CoA synthase, EC 4.2.1.-
   2-Succinyl-6-hydroxy-2,4-cyclohexadiene-1-carboxylate => H2O + o-Succinylbenzoate  (cytosol)
   Genes: 1157348.3.429.peg or 1157348.3.830.peg

18. o-succinylbenzoate-CoA ligase, EC 6.2.1.26
   ATP + CoA + o-Succinylbenzoate => AMP + Diphosphate + O-Succinylbenzoyl-CoA  (cytosol)
   Genes: 1157348.3.425.peg

19. 1,4-dihydroxy-2-naphthoyl-CoA synthase
   H+ + O-Succinylbenzoyl-CoA => 1,4-Dihydroxy-2-naphthoyl-CoA + H2O  (cytosol)
   Genes: Enterococcus_faecalis_B1678__.RAST.CDS.943

20. 1,4-dihydroxy-2-naphthoyl-CoA hydrolase
   1,4-Dihydroxy-2-naphthoyl-CoA + H2O => CoA + 1,4-Dihydroxy-2-naphthoate + H+  (cytosol)
   Genes: 1157348.3.423.peg

21. naphthoate synthase, EC 4.1.3.36
   O-Succinylbenzoyl-CoA => CoA + 1,4-Dihydroxy-2-naphthoate  (cytosol)
   Genes: 1157348.3.424.peg

22. isochorismate synthase, EC 5.4.99.6
   chorismate <=> Isochorismate  (cytosol)
   Genes: 1157348.3.426.peg

23. 2-succinyl-5-enolpyruvyl-6-hydroxy-3-cyclohexene-1-carboxylic-acid synthase, EC 2.2.1.9
   2-Oxoglutarate + H+ + Isochorismate => 2-Succinyl-5-enolpyruvyl-6-hydroxy-3-cyclohexene-1-carboxylate + CO2  (cytosol)
   Genes: 1157348.3.427.peg

24. 2-succinyl-6-hydroxy-2,4-cyclohexadiene-1-carboxylate synthase, EC 4.2.99.20
   2-Succinyl-5-enolpyruvyl-6-hydroxy-3-cyclohexene-1-carboxylate => 2-Succinyl-6-hydroxy-2,4-cyclohexadiene-1-carboxylate + Pyruvate  (cytosol)
   Genes: 1157348.3.428.peg

Genes: 1157348.3.1966.peg, 1157348.3.3059.peg, Enterococcus_faecalis_B1678__.RAST.CDS.943, 1157348.3.426.peg, 1157348.3.423.peg, 1157348.3.424.peg, 1157348.3.427.peg, 1157348.3.428.peg, 1157348.3.425.peg, 1157348.3.429.peg, 1157348.3.830.peg

Subsystem: Ubiquinone and other terpenoid-quinone biosynthesis